AGORA2 Lactococcus garvieae LG9: Purine synthesis
Organism: Lactococcus garvieae LG9
11 reactions and 12 genes.
Reactions are grouped by the subsystem they have in other AGORA2 strains.

- N6-(1,2-Dicarboxyethyl)-AMP <-> AMP + Fumarate in the cytoplasm. adenylsuccinate lyase (EC 4.3.2.2), encoded by KS5_RS0108015 or WP_019298861.1 or WP_019298861.1 or KS5_RS0108015.
- (S)-2-[5-Amino-1-(5-phospho-D-ribosyl)imidazole-4-carboxamido]succinate <-> 5-Amino-1-(5-Phospho-D-ribosyl)imidazole-4-carboxamide + Fumarate in the cytoplasm. adenylosuccinate lyase (EC 4.3.2.2), encoded by WP_019298861.1 or KS5_RS0108015 or KS5_RS0108015 or WP_019298861.1.
- 10-Formyltetrahydrofolate + 5-Amino-1-(5-Phospho-D-ribosyl)imidazole-4-carboxamide <-> 5-Formamido-1-(5-phospho-D-ribosyl)imidazole-4-carboxamide + 5,6,7,8-Tetrahydrofolate in the cytoplasm. Phosphoribosylaminoimidazolecarboxamide Formyltransferase (EC 2.1.2.3), encoded by 1091039.4.1714_12.peg.
- H2O + IMP <-> 5-Formamido-1-(5-phospho-D-ribosyl)imidazole-4-carboxamide in the cytoplasm. IMP Cyclohydrolase (EC 2.1.2.3, 3.5.4.10), encoded by 1091039.4.1714_12.peg.
- L-glutamine + H2O + 5-Phospho-alpha-D-ribose 1-diphosphate -> L-glutamate + Diphosphate + 5-Phospho-beta-D-ribosylamine in the cytoplasm. Glutamine Phosphoribosyldiphosphate Amidotransferase (EC 2.4.2.14), encoded by 1091039.4.1711.peg.
- ATP + Glycine + 5-Phospho-beta-D-ribosylamine -> ADP + N1-(5-Phospho-D-ribosyl)glycinamide + H+ + phosphate in the cytoplasm. phosphoribosylglycinamide synthetase (EC 6.3.4.13), encoded by 1091039.4.1720.peg.
- 10-Formyltetrahydrofolate + N1-(5-Phospho-D-ribosyl)glycinamide -> N2-Formyl-N1-(5-phospho-D-ribosyl)glycinamide + H+ + 5,6,7,8-Tetrahydrofolate in the cytoplasm. phosphoribosylglycinamide formyltransferase, irreversible (EC 2.1.2.2), encoded by 1091039.4.1713_3.peg.
- ATP + N2-Formyl-N1-(5-phospho-D-ribosyl)glycinamide + L-glutamine + H2O -> ADP + 2-(Formamido)-N1-(5-phospho-D-ribosyl)acetamidine + L-glutamate + H+ + phosphate in the cytoplasm. Phosphoribosylformylglycinamidine Synthase (EC 6.3.5.3), encoded by 1091039.4.1708_7.peg or 1091039.4.1709_6.peg or 1091039.4.1710_5.peg.
- ATP + 2-(Formamido)-N1-(5-phospho-D-ribosyl)acetamidine -> ADP + 5-amino-1-(5-phospho-D-ribosyl)imidazole + 2 H+ + phosphate in the cytoplasm. phosphoribosylaminoimidazole synthase (EC 6.3.3.1), encoded by 1091039.4.1712_8.peg.
- 5-amino-1-(5-phospho-D-ribosyl)imidazole + ATP + Bicarbonate -> 5-amino-1-(5-phospho-D-ribosyl)imidazole-4-carboxylate + ADP + H+ + phosphate in the cytoplasm. Phosphoribosylaminoimidazole carboxylase (EC 4.1.1.21), encoded by 1091039.4.1721_9.peg.
- 5-amino-1-(5-phospho-D-ribosyl)imidazole-4-carboxylate + L-aspartate + ATP -> (S)-2-[5-Amino-1-(5-phospho-D-ribosyl)imidazole-4-carboxamido]succinate + ADP + H+ + phosphate in the cytoplasm. phosphoribosylaminoimidazolesuccinocarboxamide synthase (EC 6.3.2.6), encoded by 1091039.4.1707_10.peg.